Pathway: Metabolic pathways - Roseburia hominis (part 4 of 5)
KEGG pathway rho01100
Organism: Roseburia hominis (Prokaryotes > Bacteria > Clostridia > Roseburia)
The steps and any description are KEGG's general ones. This genome's genes are matched to them by orthology.

Further reactions
* L-Arogenate <=> L-Phenylalanine. L-Arogenate <=> L-Phenylalanine + H2O + CO2 (R00691, EC 4.2.1.51). Catalysed by chorismate mutase / prephenate dehydratase: RHOM_08145.
* UDP-alpha-D-galactose <=> UDP-alpha-D-galactofuranose (R00505, EC 5.4.99.9). Catalysed by UDP-galactopyranose mutase: RHOM_11870.
* D-Ribose 5-phosphate <=> 5-Phospho-alpha-D-ribose 1-diphosphate. ATP + D-Ribose 5-phosphate <=> AMP + 5-Phospho-alpha-D-ribose 1-diphosphate (R01049, EC 2.7.6.1). Catalysed by ribose-phosphate pyrophosphokinase: RHOM_13185.
* Malonyl-[acyl-carrier protein] + Hexadecanoyl-[acp] <=> 3-Oxostearoyl-[acp]. Hexadecanoyl-[acp] + Malonyl-[acyl-carrier protein] <=> 3-Oxostearoyl-[acp] + Acyl-carrier protein + CO2 (R07762, EC 2.3.1.179). Catalysed by 3-oxoacyl-[acyl-carrier-protein] synthase II: RHOM_14065.
* 3-Oxostearoyl-[acp] <=> (3R)-3-Hydroxyoctadecanoyl-[acyl-carrier protein]. 3-Oxostearoyl-[acp] + NADPH + H+ <=> (3R)-3-Hydroxyoctadecanoyl-[acyl-carrier protein] + NADP+ (R07763, EC 1.1.1.100). Catalysed by 3-oxoacyl-[acyl-carrier protein] reductase: RHOM_14070, RHOM_14775.
* (3R)-3-Hydroxyoctadecanoyl-[acyl-carrier protein] <=> (2E)-Octadecenoyl-[acp]. (3R)-3-Hydroxyoctadecanoyl-[acyl-carrier protein] <=> (2E)-Octadecenoyl-[acp] + H2O (R07764, EC 2.3.1.-, 4.2.1.-). Catalysed by 3-hydroxyacyl-[acyl-carrier-protein] dehydratase: RHOM_14060.
* (2E)-Octadecenoyl-[acp] <=> Octadecanoyl-[acyl-carrier protein]. (2E)-Octadecenoyl-[acp] + NADH + H+ <=> Octadecanoyl-[acyl-carrier protein] + NAD+ (R07765, EC 1.3.1.9). Catalysed by enoyl-[acyl-carrier protein] reductase II: RHOM_14080.
* Retinol <=> Retinal. Retinol + NAD+ <=> Retinal + NADH + H+ (R02124, EC 1.1.1.1). Catalysed by alcohol dehydrogenase: RHOM_16595.
* CoA <=> Acyl-carrier protein. CoA + Apo-[acyl-carrier protein] <=> Adenosine 3',5'-bisphosphate + Acyl-carrier protein (R01625, EC 2.7.8.-). Catalysed by 4'-phosphopantetheinyl transferase: RHOM_06370.
* Acetoacetyl-CoA <=> (S)-3-Hydroxybutanoyl-CoA. (S)-3-Hydroxybutanoyl-CoA + NADP+ <=> Acetoacetyl-CoA + NADPH + H+ (R01976, EC 1.1.1.157). Catalysed by 3-hydroxybutyryl-CoA dehydrogenase: RHOM_02770.
* Propanoyl-CoA <=> Propanoyl phosphate. Propanoyl-CoA + Orthophosphate <=> Propanoyl phosphate + CoA (R00921, EC 2.3.1.8). Catalysed by phosphate acetyltransferase: RHOM_14390.
* L-Glutamate <=> L-Glutamine. L-Glutamine + H2O <=> L-Glutamate + Ammonia (R00256, EC 6.3.5.5). Catalysed by carbamoyl-phosphate synthase large subunit: carB, RHOM_11995; carbamoyl-phosphate synthase small subunit: RHOM_02735.
* L-Glutamate <=> D-Glutamate (R00260, EC 5.1.1.3). Catalysed by glutamate racemase: RHOM_12735.
* 2-Oxoglutarate <=> L-Glutamate. 2 L-Glutamate + NADP+ <=> L-Glutamine + 2-Oxoglutarate + NADPH + H+ (R00114, EC 1.4.1.13). Catalysed by glutamate synthase (NADPH) large chain: RHOM_09650; glutamate synthase (NADPH) small chain: RHOM_06750, RHOM_09645.
* (4R)-4-Hydroxy-2-oxoglutarate <=> L-erythro-4-Hydroxyglutamate. L-erythro-4-Hydroxyglutamate + 2-Oxoglutarate <=> (4R)-4-Hydroxy-2-oxoglutarate + L-Glutamate (R05052, EC 2.6.1.1). Catalysed by aspartate aminotransferase: RHOM_10930.
* Glycine <=> L-Threonine. L-Threonine <=> Glycine + Acetaldehyde (R00751, EC 4.1.2.48). Catalysed by threonine aldolase: RHOM_06575.
* Ammonia <=> Hydroxylamine. Ammonia + NAD+ + H2O <=> Hydroxylamine + NADH + H+ (R00143, EC 1.7.99.1). Catalysed by hydroxylamine reductase: RHOM_06150, RHOM_10215.
* Ammonia <=> Carbamoyl phosphate. ATP + Ammonia + HCO3- <=> ADP + Carbamoyl phosphate + H2O (R00150, EC 2.7.2.2). Catalysed by carbamate kinase: RHOM_03310.
* Acetyl phosphate <=> Acetate. Acetyl phosphate + H2O <=> Acetate + Orthophosphate (R00317, EC 3.6.1.7). Catalysed by acylphosphatase: RHOM_14350.
* Pyruvate <=> Acetyl-CoA. Acetyl-CoA + Formate <=> CoA + Pyruvate (R00212, EC 2.3.1.54). Catalysed by formate C-acetyltransferase: RHOM_02190.
* Pyruvate <=> (S)-Lactate. (S)-Lactate + NAD+ <=> Pyruvate + NADH + H+ (R00703, EC 1.1.1.27). Catalysed by L-lactate dehydrogenase: RHOM_15885.
* Pyruvate <=> L-Cysteine. L-Cysteine + H2O <=> Hydrogen sulfide + Pyruvate + Ammonia (R00782, EC 4.4.1.13). Catalysed by cysteine-S-conjugate beta-lyase: RHOM_05045, RHOM_09445, RHOM_09545, RHOM_14860.
* L-Cystine <=> Thiocysteine. L-Cystine + H2O <=> Pyruvate + Ammonia + Thiocysteine (R02408, EC 4.4.1.13). Catalysed by cysteine-S-conjugate beta-lyase: RHOM_05045, RHOM_09445, RHOM_09545, RHOM_14860.
* L-Cysteate <=> 3-Sulfopyruvate. L-Cysteate + 2-Oxoglutarate <=> 3-Sulfopyruvate + L-Glutamate (R02433, EC 2.6.1.1). Catalysed by aspartate aminotransferase: RHOM_10930.
* D-Alanine <=> D-Alanyl-D-alanine. ATP + 2 D-Alanine <=> ADP + Orthophosphate + D-Alanyl-D-alanine (R01150, EC 6.3.2.4). Catalysed by D-alanine-D-alanine ligase: RHOM_02225.
* 3-Sulfinylpyruvate <=> 3-Sulfino-L-alanine. 3-Sulfino-L-alanine + 2-Oxoglutarate <=> 3-Sulfinylpyruvate + L-Glutamate (R02619, EC 2.6.1.1). Catalysed by aspartate aminotransferase: RHOM_10930.
* L-Cysteine + [Enzyme]-cysteine <=> [Enzyme]-S-sulfanylcysteine. [Enzyme]-cysteine + L-Cysteine <=> [Enzyme]-S-sulfanylcysteine + L-Alanine (R07460, EC 2.8.1.7). Catalysed by cysteine desulfurase: RHOM_04610, RHOM_05125, RHOM_05450.
* Mercaptopyruvate <=> L-Cysteine. L-Cysteine + 2-Oxoglutarate <=> Mercaptopyruvate + Glutamate (R00896, EC 2.6.1.1). Catalysed by aspartate aminotransferase: RHOM_10930.
* Phosphoenolpyruvate <=> Pyruvate. Nucleoside triphosphate + Pyruvate <=> NDP + Phosphoenolpyruvate (R02320, EC 2.7.1.40). Catalysed by pyruvate kinase: RHOM_03315, RHOM_14705.
* Oxaloacetate <=> L-Aspartate. L-Aspartate + H2O + Oxygen <=> Oxaloacetate + Ammonia + Hydrogen peroxide (R00357, EC 1.4.3.16). Catalysed by L-aspartate oxidase: RHOM_07320.
* Oxaloacetate <=> Pyruvate. Oxaloacetate + 2 Sodium cation <=> Pyruvate + CO2 + 2 Sodium cation (R12212, EC 7.2.4.2). Catalysed by oxaloacetate decarboxylase (Na+ extruding) subunit alpha: RHOM_08405; carboxybiotin decarboxylase: RHOM_08410.
* L-Threonine O-3-phosphate <=> D-1-Aminopropan-2-ol O-phosphate. L-Threonine O-3-phosphate <=> D-1-Aminopropan-2-ol O-phosphate + CO2 (R06530, EC 4.1.1.81). Catalysed by threonine-phosphate decarboxylase: RHOM_06790, RHOM_09030.
* 5'-Methylthioadenosine <=> 5'-S-Methyl-5'-thioinosine. 5'-Methylthioadenosine + H2O <=> 5'-S-Methyl-5'-thioinosine + Ammonia (R09660, EC 3.5.4.31). Catalysed by 5-methylthioadenosine/S-adenosylhomocysteine deaminase: RHOM_06675.
* 2-Methylpropanoyl-CoA <=> 2-Methylprop-2-enoyl-CoA. 2-Methylpropanoyl-CoA + Acceptor <=> 2-Methylprop-2-enoyl-CoA + Reduced acceptor (R02661, EC 1.3.8.1). Catalysed by butyryl-CoA dehydrogenase: RHOM_02775, RHOM_09490.
* Mandelonitrile <=> Prunasin. Prunasin + H2O <=> Mandelonitrile + D-Glucose (R02558, EC 3.2.1.21). Catalysed by beta-glucosidase: RHOM_05755, RHOM_05835, RHOM_16780; beta-glucosidase: RHOM_10680, RHOM_11425.
* Prunasin <=> Amygdalin. Prunasin + D-Glucose <=> Amygdalin + H2O (R02985, EC 3.2.1.21). Catalysed by beta-glucosidase: RHOM_05755, RHOM_05835, RHOM_16780; beta-glucosidase: RHOM_10680, RHOM_11425.
* Isoquercitrin <=> Rutin. Rutin + H2O <=> Isoquercitrin + beta-L-Rhamnose (R13063, EC 3.2.1.40). Catalysed by alpha-L-rhamnosidase: RHOM_04080, RHOM_10660.
* Quercetin <=> Isoquercitrin. Isoquercitrin + H2O <=> Quercetin + beta-D-Glucose (R13065, EC 3.2.1.21). Catalysed by beta-glucosidase: RHOM_05755, RHOM_05835, RHOM_16780; beta-glucosidase: RHOM_10680, RHOM_11425.
* Glycerone phosphate <=> Methylglyoxal. Glycerone phosphate <=> Methylglyoxal + Orthophosphate (R01016, EC 4.2.3.3). Catalysed by methylglyoxal synthase: RHOM_07660, mgsA (RHOM_09310).
* D-Fructose 6-phosphate <=> D-Fructose 1,6-bisphosphate. Diphosphate + D-Fructose 6-phosphate <=> Orthophosphate + D-Fructose 1,6-bisphosphate (R00764, EC 2.7.1.90). Catalysed by ATP-dependent phosphofructokinase / diphosphate-dependent phosphofructokinase: RHOM_04745, RHOM_14345.
* GTP <=> Guanosine 3'-diphosphate 5'-triphosphate. ATP + GTP <=> AMP + Guanosine 3'-diphosphate 5'-triphosphate (R00429, EC 2.7.6.5). Catalysed by GTP diphosphokinase / guanosine-3',5'-bis(diphosphate) 3'-diphosphatase: RHOM_11655; GTP pyrophosphokinase: RHOM_00370, RHOM_03630, RHOM_14370.
* Guanosine 3'-diphosphate 5'-triphosphate <=> Guanosine 3',5'-bis(diphosphate). Guanosine 3'-diphosphate 5'-triphosphate + H2O <=> Guanosine 3',5'-bis(diphosphate) + Orthophosphate (R03409, EC 3.6.1.11, 3.6.1.40). Catalysed by exopolyphosphatase / guanosine-5'-triphosphate,3'-diphosphate pyrophosphatase: RHOM_08135.
* Guanosine 3',5'-bis(diphosphate) <=> GDP. Guanosine 3',5'-bis(diphosphate) + H2O <=> GDP + Diphosphate (R00336, EC 3.1.7.2). Catalysed by GTP diphosphokinase / guanosine-3',5'-bis(diphosphate) 3'-diphosphatase: RHOM_11655.
* GDP <=> GTP. GTP + Pyruvate <=> GDP + Phosphoenolpyruvate (R00430, EC 2.7.1.40). Catalysed by pyruvate kinase: RHOM_03315, RHOM_14705.
* GTP <=> 3',5'-Cyclic GMP. GTP <=> 3',5'-Cyclic GMP + Diphosphate (R00434, EC 4.6.1.1). Catalysed by adenylate cyclase: RHOM_03140.
* Guanine <=> GMP. GMP + Diphosphate <=> Guanine + 5-Phospho-alpha-D-ribose 1-diphosphate (R01229, EC 2.4.2.22, 2.4.2.8). Catalysed by hypoxanthine phosphoribosyltransferase: RHOM_02380; xanthine phosphoribosyltransferase: RHOM_07795.
* Xanthine <=> Xanthosine 5'-phosphate. Xanthosine 5'-phosphate + Diphosphate <=> Xanthine + 5-Phospho-alpha-D-ribose 1-diphosphate (R02142, EC 2.4.2.22, 2.4.2.8). Catalysed by hypoxanthine phosphoribosyltransferase: RHOM_02380; xanthine phosphoribosyltransferase: RHOM_07795.
* Xanthosine 5'-phosphate <=> Xanthosine. Xanthosine 5'-phosphate + H2O <=> Xanthosine + Orthophosphate (R02719, EC 3.1.3.5). Catalysed by 5'-nucleotidase / UDP-sugar diphosphatase: RHOM_15940.
* Xanthosine <=> Xanthine. Xanthosine + Orthophosphate <=> Xanthine + alpha-D-Ribose 1-phosphate (R02297, EC 2.4.2.1). Catalysed by purine-nucleoside phosphorylase: RHOM_06670.
* dGTP <=> dGMP. dGTP + H2O <=> dGMP + Diphosphate (R01855, EC 3.6.1.-). Catalysed by XTP/dITP diphosphohydrolase: RHOM_02950.
* dGTP <=> Deoxyguanosine. dGTP + H2O <=> Deoxyguanosine + Triphosphate (R01856, EC 3.1.5.1). Catalysed by dGTPase: RHOM_04925.
* Deoxyguanosine <=> dGMP. dGMP + H2O <=> Deoxyguanosine + Orthophosphate (R01968, EC 3.1.3.5). Catalysed by 5'-nucleotidase / UDP-sugar diphosphatase: RHOM_15940.
* Deoxyguanosine <=> Guanine. Deoxyguanosine + Orthophosphate <=> Guanine + 2-Deoxy-D-ribose 1-phosphate (R01969, EC 2.4.2.1). Catalysed by purine-nucleoside phosphorylase: RHOM_06670.
* GTP <=> dGTP. GTP + Formate <=> dGTP + CO2 + H2O (R11633, EC 1.1.98.6). Catalysed by ribonucleoside-triphosphate reductase (formate): RHOM_04865.
* Dihydrofolate <=> Folate. Dihydrofolate + NAD+ <=> Folate + NADH + H+ (R02235, EC 1.5.1.3). Catalysed by dihydrofolate reductase: RHOM_04450.
* Folate <=> Tetrahydrofolate. Tetrahydrofolate + 2 NAD+ <=> Folate + 2 NADH + 2 H+ (R00937, EC 1.5.1.3). Catalysed by dihydrofolate reductase: RHOM_04450.
* Folinic acid <=> 5,10-Methenyltetrahydrofolate. ATP + Folinic acid + H+ <=> ADP + Orthophosphate + 5,10-Methenyltetrahydrofolate (R02301, EC 6.3.3.2). Catalysed by 5-formyltetrahydrofolate cyclo-ligase: RHOM_08315.
* Tetrahydrofolate <=> 10-Formyltetrahydrofolate. L-Methionyl-tRNA + 10-Formyltetrahydrofolate <=> Tetrahydrofolate + N-Formylmethionyl-tRNA (R03940, EC 2.1.2.9). Catalysed by methionyl-tRNA formyltransferase: RHOM_10015.
* Tetrahydrofolate <=> 5,10-Methenyltetrahydrofolate. 5'-Phosphoribosylglycinamide + 5,10-Methenyltetrahydrofolate + H2O <=> 5'-Phosphoribosyl-N-formylglycinamide + Tetrahydrofolate (R04326, EC 2.1.2.2). Catalysed by phosphoribosylglycinamide formyltransferase 1: RHOM_04220.
* Folate <=> Tetrahydrofolate. Tetrahydrofolate + 2 NADP+ <=> Folate + 2 NADPH + 2 H+ (R00940, EC 1.5.1.3). Catalysed by dihydrofolate reductase: RHOM_04450.
* Dihydrofolate <=> Folate. Dihydrofolate + NADP+ <=> Folate + NADPH + H+ (R02236, EC 1.5.1.3). Catalysed by dihydrofolate reductase: RHOM_04450.
* L-Methionine <=> Methanethiol. O-Acetyl-L-homoserine + Methanethiol <=> L-Methionine + Acetate (R00651, EC 2.5.1.49). Catalysed by O-acetylhomoserine (thiol)-lyase: RHOM_09130.
* Thiosulfate <=> Sulfite. Thiosulfate + Cyanide ion <=> Sulfite + Thiocyanate (R01931, EC 2.8.1.1). Catalysed by thiosulfate sulfurtransferase: RHOM_02925.
* Adenosine <=> Adenine. Adenosine + Orthophosphate <=> Adenine + alpha-D-Ribose 1-phosphate (R01561, EC 2.4.2.1). Catalysed by purine-nucleoside phosphorylase: RHOM_06670; purine-nucleoside/S-methyl-5'-thioadenosine phosphorylase / adenosine deaminase: RHOM_09735.
* ATP <=> 3',5'-Cyclic AMP. ATP <=> 3',5'-Cyclic AMP + Diphosphate (R00089, EC 4.6.1.1). Catalysed by adenylate cyclase: RHOM_03140.
* dATP <=> dADP. dATP + Pyruvate <=> dADP + Phosphoenolpyruvate (R01138, EC 2.7.1.40). Catalysed by pyruvate kinase: RHOM_03315, RHOM_14705.
* dADP <=> dAMP. ATP + dAMP <=> ADP + dADP (R01547, EC 2.7.4.3). Catalysed by adenylate kinase: adk.
* dAMP <=> Deoxyadenosine. dAMP + H2O <=> Deoxyadenosine + Orthophosphate (R02088, EC 3.1.3.5). Catalysed by 5'-nucleotidase / UDP-sugar diphosphatase: RHOM_15940.
* Deoxyadenosine <=> Adenine. Deoxyadenosine + Orthophosphate <=> Adenine + 2-Deoxy-D-ribose 1-phosphate (R02557, EC 2.4.2.1). Catalysed by purine-nucleoside phosphorylase: RHOM_06670.
* ATP <=> dATP. ATP + Formate <=> dATP + CO2 + H2O (R11634, EC 1.1.98.6). Catalysed by ribonucleoside-triphosphate reductase (formate): RHOM_04865.
* Hypoxanthine <=> Adenine. Adenine + H2O <=> Hypoxanthine + Ammonia (R01244, EC 3.5.4.2). Catalysed by adenine deaminase: RHOM_03965.
* Hypoxanthine <=> Deoxyinosine. Deoxyinosine + Orthophosphate <=> Hypoxanthine + 2-Deoxy-D-ribose 1-phosphate (R02748, EC 2.4.2.1). Catalysed by purine-nucleoside phosphorylase: RHOM_06670.
* IMP <=> Hypoxanthine. IMP + Diphosphate <=> Hypoxanthine + 5-Phospho-alpha-D-ribose 1-diphosphate (R01132, EC 2.4.2.8). Catalysed by hypoxanthine phosphoribosyltransferase: RHOM_02380.
* Dimethylallyl diphosphate <=> tRNA containing 6-isopentenyladenosine. Dimethylallyl diphosphate + tRNA adenine <=> Diphosphate + tRNA containing 6-isopentenyladenosine (R01122, EC 2.5.1.75). Catalysed by tRNA dimethylallyltransferase: miaA (RHOM_07715).
* 2-Oxobutanoate <=> Propanoyl-CoA. 2 Oxidized ferredoxin + 2-Oxobutanoate + CoA <=> 2 Reduced ferredoxin + Propanoyl-CoA + CO2 + 2 H+ (R01199, EC 1.2.7.1). Catalysed by pyruvate ferredoxin oxidoreductase alpha subunit: RHOM_00305; pyruvate ferredoxin oxidoreductase gamma subunit: RHOM_00310.
* 2-Oxobutanoate <=> Propanoyl-CoA. 2-Oxobutanoate + CoA <=> Propanoyl-CoA + Formate (R06987, EC 2.3.1.54). Catalysed by formate C-acetyltransferase: RHOM_02190.
* D-Fructose <=> D-Fructose 6-phosphate. ATP + D-Fructose <=> ADP + D-Fructose 6-phosphate (R00760, EC 2.7.1.4). Catalysed by fructokinase: RHOM_04820.
* D-Fructose 1-phosphate <=> Glycerone phosphate. D-Fructose 1-phosphate <=> Glycerone phosphate + D-Glyceraldehyde (R02568, EC 4.1.2.13). Catalysed by fructose-bisphosphate aldolase, class II: RHOM_02510.
* D-Fructose 1-phosphate <=> D-Fructose 1,6-bisphosphate. ATP + D-Fructose 1-phosphate <=> ADP + D-Fructose 1,6-bisphosphate (R13203, EC 2.7.1.56). Catalysed by 1-phosphofructokinase: RHOM_16005.
* D-Fructose <=> D-Fructose 1-phosphate. Protein N(pi)-phospho-L-histidine + D-Fructose <=> Protein histidine + D-Fructose 1-phosphate (R03232, EC 2.7.1.202). Catalysed by fructose PTS system EIIBC or EIIC component: RHOM_16000.
* alpha-D-Glucose <=> beta-D-Glucose (R01602, EC 5.1.3.3). Catalysed by aldose 1-epimerase: RHOM_06055, RHOM_16095.
* beta-D-Glucose <=> beta-D-Glucose 6-phosphate. ATP + beta-D-Glucose <=> ADP + beta-D-Glucose 6-phosphate (R01600, EC 2.7.1.2). Catalysed by glucokinase: RHOM_14105, RHOM_14130.
* alpha-D-Glucose <=> Dextrin. Dextrin + H2O <=> D-Glucose + Dextrin (R01791, EC 3.2.1.10). Catalysed by oligo-1,6-glucosidase: RHOM_01235.
* CTP <=> CMP. CTP + H2O <=> CMP + Diphosphate (R00515, EC 3.6.1.-). Catalysed by nucleoside triphosphate pyrophosphatase: RHOM_06090.
* CMP <=> Cytidine. CMP + H2O <=> Cytidine + Orthophosphate (R00511, EC 3.1.3.5). Catalysed by 5'-nucleotidase / UDP-sugar diphosphatase: RHOM_15940.
* Cytidine <=> Uridine. Cytidine + H2O <=> Uridine + Ammonia (R01878, EC 3.5.4.5). Catalysed by cytidine deaminase: RHOM_07975.
* Cytidine <=> Cytosine. Cytidine + Orthophosphate <=> Cytosine + alpha-D-Ribose 1-phosphate (R02296, EC 2.4.2.2). Catalysed by pyrimidine-nucleoside phosphorylase: RHOM_07775.
* CMP <=> Cytidine. ATP + Cytidine <=> ADP + CMP (R00513, EC 2.7.1.48). Catalysed by uridine kinase: RHOM_04945, RHOM_08625.
* CMP <=> Cytidine. UTP + Cytidine <=> UDP + CMP (R00516). Catalysed by uridine kinase: RHOM_04945, RHOM_08625.
* CMP <=> Cytidine. GTP + Cytidine <=> GDP + CMP (R00517, EC 2.7.1.48). Catalysed by uridine kinase: RHOM_04945, RHOM_08625.
* CMP <=> Cytidine. dATP + Cytidine <=> dADP + CMP (R01548). Catalysed by uridine kinase: RHOM_04945, RHOM_08625.
* CMP <=> Cytidine. dGTP + Cytidine <=> dGDP + CMP (R02091). Catalysed by uridine kinase: RHOM_04945, RHOM_08625.
* CMP <=> Cytidine. dCTP + Cytidine <=> dCDP + CMP (R02371). Catalysed by uridine kinase: RHOM_04945, RHOM_08625.
* CMP <=> Cytidine. dUTP + Cytidine <=> dUDP + CMP (R02372). Catalysed by uridine kinase: RHOM_04945, RHOM_08625.
* CDP <=> CMP. ATP + CMP <=> ADP + CDP (R00512, EC 2.7.4.25). Catalysed by CMP/dCMP kinase: RHOM_07605, RHOM_08385.
* dUMP <=> dCMP. dCMP + H2O <=> dUMP + Ammonia (R01663, EC 3.5.4.12). Catalysed by dCMP deaminase: RHOM_16075.
* dUTP <=> UTP. UTP + Formate <=> dUTP + CO2 + H2O (R11635, EC 1.1.98.6). Catalysed by ribonucleoside-triphosphate reductase (formate): RHOM_04865.
* CTP <=> dCTP. CTP + Formate <=> dCTP + CO2 + H2O (R11636, EC 1.1.98.6). Catalysed by ribonucleoside-triphosphate reductase (formate): RHOM_04865.
* Glutaconyl-1-CoA <=> Crotonoyl-CoA. Glutaconyl-1-CoA <=> Crotonoyl-CoA + CO2 (R03028, EC 1.3.8.6, 7.2.4.5). Catalysed by carboxybiotin decarboxylase: RHOM_08410.
* L-Serine <=> Dehydroalanine. L-Serine <=> Dehydroalanine + H2O (R00590, EC 4.3.1.17). Catalysed by L-serine dehydratase: RHOM_13825, RHOM_13830.
* L-Serine <=> 5,10-Methylenetetrahydromethanopterin. L-Serine + 5,6,7,8-Tetrahydromethanopterin <=> 5,10-Methylenetetrahydromethanopterin + Glycine + H2O (R09099, EC 2.1.2.1). Catalysed by glycine hydroxymethyltransferase: glyA.
* Chitobiose <=> N-Acetyl-D-glucosamine. Chitobiose + H2O <=> 2 N-Acetyl-D-glucosamine (R00022, EC 3.2.1.52). Catalysed by beta-N-acetylhexosaminidase: RHOM_03780, RHOM_11420.
* Chitobiose <=> N-Acetyl-alpha-D-glucosamine 1-phosphate. Chitobiose + Orthophosphate <=> N-Acetyl-D-glucosamine + N-Acetyl-alpha-D-glucosamine 1-phosphate (R09942, EC 2.4.1.280). Catalysed by N,N'-diacetylchitobiose phosphorylase: RHOM_05805, RHOM_11550.
* Heme <=> Heme O. Heme + H2O + trans,trans-Farnesyl diphosphate <=> Heme O + Diphosphate (R07411, EC 2.5.1.141). Catalysed by heme o synthase: RHOM_14225.
* Hydroxyproline <=> L-1-Pyrroline-3-hydroxy-5-carboxylate. Hydroxyproline + NAD+ <=> L-1-Pyrroline-3-hydroxy-5-carboxylate + NADH + H+ (R03291, EC 1.5.1.2). Catalysed by pyrroline-5-carboxylate reductase: RHOM_11890.
* Hydroxyproline <=> L-1-Pyrroline-3-hydroxy-5-carboxylate. Hydroxyproline + NADP+ <=> L-1-Pyrroline-3-hydroxy-5-carboxylate + NADPH + H+ (R03293, EC 1.5.1.2). Catalysed by pyrroline-5-carboxylate reductase: RHOM_11890.
* alpha-D-Ribose 1-phosphate <=> D-Ribose 5-phosphate (R01057, EC 5.4.2.2, 5.4.2.7). Catalysed by phosphoglucomutase: RHOM_02325, RHOM_11485; phosphopentomutase: RHOM_08965.
* UMP <=> UTP. UTP + H2O <=> UMP + Diphosphate (R00662, EC 3.6.1.-). Catalysed by nucleoside triphosphate pyrophosphatase: RHOM_06090.
* UMP <=> Uridine. UMP + H2O <=> Uridine + Orthophosphate (R00963, EC 3.1.3.5). Catalysed by 5'-nucleotidase / UDP-sugar diphosphatase: RHOM_15940.
* UMP <=> Uracil. UMP + Diphosphate <=> Uracil + 5-Phospho-alpha-D-ribose 1-diphosphate (R00966, EC 2.4.2.9). Catalysed by uracil phosphoribosyltransferase: RHOM_16080.
* UMP <=> Uridine. UTP + Uridine <=> UDP + UMP (R00967). Catalysed by uridine kinase: RHOM_04945, RHOM_08625.
* UMP <=> Uridine. GTP + Uridine <=> GDP + UMP (R00968, EC 2.7.1.48). Catalysed by uridine kinase: RHOM_04945, RHOM_08625.
* UMP <=> Uridine. ITP + Uridine <=> IDP + UMP (R00970). Catalysed by uridine kinase: RHOM_04945, RHOM_08625.
* UMP <=> Uridine. dGTP + Uridine <=> dGDP + UMP (R01880). Catalysed by uridine kinase: RHOM_04945, RHOM_08625.
* UMP <=> Uridine. dTTP + Uridine <=> dTDP + UMP (R02097). Catalysed by uridine kinase: RHOM_04945, RHOM_08625.
* UMP <=> Uridine. dCTP + Uridine <=> dCDP + UMP (R02327). Catalysed by uridine kinase: RHOM_04945, RHOM_08625.
* UMP <=> Uridine. dUTP + Uridine <=> dUDP + UMP (R02332). Catalysed by uridine kinase: RHOM_04945, RHOM_08625.
* Thiamin diphosphate <=> Thiamin monophosphate. Thiamin diphosphate + H2O <=> Thiamin monophosphate + Orthophosphate (R00615, EC 3.6.1.-). Catalysed by ribosome biogenesis GTPase / thiamine phosphate phosphatase: RHOM_03275, RHOM_09985.
* Thiamin diphosphate <=> Thiamin triphosphate. Thiamin diphosphate + ADP <=> Thiamin triphosphate + AMP (R11319, EC 2.7.4.3). Catalysed by adenylate kinase: adk.
* meso-2,6-Diaminoheptanedioate <=> UDP-N-acetylmuramoyl-L-alanyl-gamma-D-glutamyl-meso-2,6-diaminopimelate. ATP + UDP-N-acetylmuramoyl-L-alanyl-D-glutamate + meso-2,6-Diaminoheptanedioate <=> ADP + Orthophosphate + UDP-N-acetylmuramoyl-L-alanyl-gamma-D-glutamyl-meso-2,6-diaminopimelate (R02788, EC 6.3.2.13). Catalysed by UDP-N-acetylmuramoyl-L-alanyl-D-glutamate--2,6-diaminopimelate ligase: RHOM_10030, RHOM_11100.
* UDP-N-acetylmuramoyl-L-alanyl-gamma-D-glutamyl-meso-2,6-diaminopimelate <=> UDP-N-acetylmuramoyl-L-alanyl-D-glutamyl-6-carboxy-L-lysyl-D-alanyl-D-alanine. ATP + UDP-N-acetylmuramoyl-L-alanyl-gamma-D-glutamyl-meso-2,6-diaminopimelate + D-Alanyl-D-alanine <=> ADP + Orthophosphate + UDP-N-acetylmuramoyl-L-alanyl-D-glutamyl-6-carboxy-L-lysyl-D-alanyl-D-alanine (R04617, EC 6.3.2.10). Catalysed by UDP-N-acetylmuramoyl-tripeptide--D-alanyl-D-alanine ligase: RHOM_02230.
* UDP-N-acetylmuramoyl-L-alanyl-D-glutamyl-6-carboxy-L-lysyl-D-alanyl-D-alanine <=> Undecaprenyl-diphospho-N-acetylmuramoyl-L-alanyl-D-glutamyl-meso-2,6-diaminopimeloyl-D-alanyl-D-alanine. UDP-N-acetylmuramoyl-L-alanyl-D-glutamyl-6-carboxy-L-lysyl-D-alanyl-D-alanine + di-trans,poly-cis-Undecaprenyl phosphate <=> UMP + Undecaprenyl-diphospho-N-acetylmuramoyl-L-alanyl-D-glutamyl-meso-2,6-diaminopimeloyl-D-alanyl-D-alanine (R05630, EC 2.7.8.13). Catalysed by phospho-N-acetylmuramoyl-pentapeptide-transferase: mraY (RHOM_09195).
* Undecaprenyl-diphospho-N-acetylmuramoyl-L-alanyl-D-glutamyl-meso-2,6-diaminopimeloyl-D-alanyl-D-alanine <=> Undecaprenyl-diphospho-N-acetylmuramoyl-(N-acetylglucosamine)-L-alanyl-D-glutamyl-meso-2,6-diaminopimeloyl-D-alanyl-D-alanine. Undecaprenyl-diphospho-N-acetylmuramoyl-L-alanyl-D-glutamyl-meso-2,6-diaminopimeloyl-D-alanyl-D-alanine + UDP-N-acetyl-alpha-D-glucosamine <=> Undecaprenyl-diphospho-N-acetylmuramoyl-(N-acetylglucosamine)-L-alanyl-D-glutamyl-meso-2,6-diaminopimeloyl-D-alanyl-D-alanine + UDP (R05032, EC 2.4.1.227). Catalysed by UDP-N-acetylglucosamine--N-acetylmuramyl-(pentapeptide) pyrophosphoryl-undecaprenol N-acetylglucosamine transferase: RHOM_15725.
* Sucrose <=> D-Glucose + D-Fructose. Sucrose + H2O <=> D-Fructose + D-Glucose (R00801, EC 3.2.1.10, 3.2.1.20). Catalysed by oligo-1,6-glucosidase: RHOM_01235; alpha-glucosidase: RHOM_14985.
* Cellobiose <=> D-Glucose. Cellobiose + H2O <=> 2 D-Glucose (R00306, EC 3.2.1.21). Catalysed by beta-glucosidase: RHOM_05755, RHOM_05835, RHOM_16780; beta-glucosidase: RHOM_10680, RHOM_11425.
* Cellobiose <=> D-Glucose 1-phosphate. Cellobiose + Orthophosphate <=> D-Glucose 1-phosphate + D-Glucose (R00952, EC 2.4.1.20). Catalysed by cellobiose phosphorylase: RHOM_03320, RHOM_05810, RHOM_07475.
* Cellodextrin <=> Cellobiose. Cellodextrin + (n-2) H2O <=> (n-2) D-Glucose + Cellobiose (R02887, EC 3.2.1.21). Catalysed by beta-glucosidase: RHOM_05755, RHOM_05835, RHOM_16780; beta-glucosidase: RHOM_10680, RHOM_11425.
* beta-D-Glucoside <=> D-Glucose. beta-D-Glucoside + H2O <=> D-Glucose + ROH (R03527, EC 3.2.1.21). Catalysed by beta-glucosidase: RHOM_05755, RHOM_05835, RHOM_16780; beta-glucosidase: RHOM_10680, RHOM_11425.
* L-Xylulose <=> L-Xylulose 1-phosphate. ATP + L-Xylulose <=> ADP + L-Xylulose 1-phosphate (R01902, EC 2.7.1.5). Catalysed by rhamnulokinase: RHOM_06065.
* L-Xylulose 1-phosphate <=> Glycolaldehyde. L-Xylulose 1-phosphate <=> Glycerone phosphate + Glycolaldehyde (R01785, EC 4.1.2.19). Catalysed by rhamnulose-1-phosphate aldolase: RHOM_06075.
* L-Arabinose <=> L-Ribulose (R01761, EC 5.3.1.4). Catalysed by L-arabinose isomerase: RHOM_06025.
* O-Succinyl-L-homoserine <=> 2-Oxobutanoate. O-Succinyl-L-homoserine + H2O <=> 2-Oxobutanoate + Succinate + Ammonia (R00999, EC 2.5.1.48). Catalysed by cystathionine gamma-synthase: RHOM_11110.
* O-Succinyl-L-homoserine <=> L-Homocysteine. O-Succinyl-L-homoserine + Hydrogen sulfide <=> L-Homocysteine + Succinate (R01288, EC 2.5.1.48). Catalysed by cystathionine gamma-synthase: RHOM_11110.
* Nicotinate D-ribonucleotide <=> Nicotinate. Nicotinate D-ribonucleotide + Diphosphate + ADP + Orthophosphate <=> Nicotinate + 5-Phospho-alpha-D-ribose 1-diphosphate + ATP + H2O + H+ (R01724, EC 6.3.4.21). Catalysed by nicotinate phosphoribosyltransferase: RHOM_11860.
* Nicotinate <=> Nicotinamide. Nicotinamide + H2O <=> Nicotinate + Ammonia (R01268, EC 3.5.1.19). Catalysed by nicotinamidase/pyrazinamidase: RHOM_03240.
* Nicotinate D-ribonucleotide <=> Deamino-NAD+. Deamino-NAD+ + H2O <=> AMP + Nicotinate D-ribonucleotide (R03004, EC 3.6.1.22). Catalysed by NAD+ diphosphatase: RHOM_11025.
* Nicotinate D-ribonucleotide <=> Nicotinate D-ribonucleoside. Nicotinate D-ribonucleotide + H2O <=> Nicotinate D-ribonucleoside + Orthophosphate (R03346, EC 3.1.3.5). Catalysed by 5'-nucleotidase / UDP-sugar diphosphatase: RHOM_15940.
* Nicotinate D-ribonucleoside <=> Nicotinate. Nicotinate D-ribonucleoside + Orthophosphate <=> Nicotinate + alpha-D-Ribose 1-phosphate + H+ (R02295, EC 2.4.2.1). Catalysed by purine-nucleoside phosphorylase: RHOM_06670.
* NAD+ <=> NADP+. ATP + NAD+ <=> ADP + NADP+ (R00104, EC 2.7.1.23). Catalysed by NAD+ kinase: RHOM_08820.
* NAD+ <=> Nicotinamide. NAD+ + Histone N6-acetyl-L-lysine + H2O <=> Nicotinamide + Histone-L-lysine + O-Acetyl-ADP-ribose + H+ (R10633, EC 2.3.1.286). Catalysed by NAD-dependent protein deacetylase/lipoamidase: RHOM_16655.
* NAD+ <=> Nicotinamide. NAD+ + Protein N6-acetyl-L-lysine + H2O <=> Nicotinamide + Protein lysine + O-Acetyl-ADP-ribose + H+ (R10634, EC 2.3.1.286). Catalysed by NAD-dependent protein deacetylase/lipoamidase: RHOM_16655.
* dGDP <=> dGTP. dGTP + Pyruvate <=> dGDP + Phosphoenolpyruvate (R01858, EC 2.7.1.40). Catalysed by pyruvate kinase: RHOM_03315, RHOM_14705.
* dGDP <=> dGMP. ATP + dGMP <=> ADP + dGDP (R02090, EC 2.7.4.8). Catalysed by guanylate kinase: RHOM_07345, RHOM_16715.
* dCDP <=> dCMP. ATP + dCMP <=> ADP + dCDP (R01665, EC 2.7.4.25). Catalysed by CMP/dCMP kinase: RHOM_07605, RHOM_08385.
* L-Alanine <=> D-Alanine (R00401, EC 5.1.1.1). Catalysed by alanine racemase: RHOM_15980.
* Indole <=> L-Tryptophan. L-Serine + Indole <=> L-Tryptophan + H2O (R00674, EC 4.2.1.20). Catalysed by tryptophan synthase alpha chain: RHOM_06565; tryptophan synthase beta chain: RHOM_06560.
* O-Phospho-L-serine <=> L-Cysteine. O-Phospho-L-serine + Hydrogen sulfide <=> L-Cysteine + Orthophosphate (R07274, EC 2.5.1.47). Catalysed by cysteine synthase: RHOM_14845.
* Thymine <=> Thymidine. Thymidine + Orthophosphate <=> Thymine + 2-Deoxy-D-ribose 1-phosphate (R01570, EC 2.4.2.2). Catalysed by pyrimidine-nucleoside phosphorylase: RHOM_07775.
* Thymidine <=> dTMP. ATP + Thymidine <=> ADP + dTMP (R01567, EC 2.7.1.21). Catalysed by thymidine kinase: RHOM_04345.
* dTTP <=> dTMP. dTTP + H2O <=> dTMP + Diphosphate (R11323, EC 3.6.1.-). Catalysed by nucleoside triphosphate pyrophosphatase: RHOM_06090.
* Thymidine <=> dTMP. dTMP + H2O <=> Thymidine + Orthophosphate (R01569, EC 3.1.3.5). Catalysed by 5'-nucleotidase / UDP-sugar diphosphatase: RHOM_15940.
* Biotin <=> Biotinyl-5'-AMP. ATP + Biotin <=> Diphosphate + Biotinyl-5'-AMP (R01074, EC 6.3.4.15). Catalysed by BirA family transcriptional regulator, biotin operon repressor / biotin---[acetyl-CoA-carboxylase] ligase: RHOM_15695.
* Biotinyl-5'-AMP <=> Holo-[carboxylase]. Biotinyl-5'-AMP + Apo-[carboxylase] <=> AMP + Holo-[carboxylase] (R05145, EC 6.3.4.15). Catalysed by BirA family transcriptional regulator, biotin operon repressor / biotin---[acetyl-CoA-carboxylase] ligase: RHOM_15695.
* Starch <=> Dextrin. Starch <=> Dextrin + Maltose (R02112, EC 3.2.1.1, 3.2.1.133). Catalysed by alpha-amylase: RHOM_12770; cyclomaltodextrinase / maltogenic alpha-amylase / neopullulanase: RHOM_00205, RHOM_03535, RHOM_11895.
* Cyclomaltodextrin <=> Maltodextrin. Cyclomaltodextrin + H2O <=> Maltodextrin (R03122, EC 3.2.1.54). Catalysed by cyclomaltodextrinase / maltogenic alpha-amylase / neopullulanase: RHOM_00205, RHOM_03535, RHOM_11895.
* Maltodextrin <=> Maltose. Maltodextrin + H2O <=> Maltose (R11262, EC 3.2.1.1, 3.2.1.133). Catalysed by alpha-amylase: RHOM_12770; cyclomaltodextrinase / maltogenic alpha-amylase / neopullulanase: RHOM_00205, RHOM_03535, RHOM_11895.
